AGORA2 Escherichia coli HM65: CoA synthesis
Organism: Escherichia coli HM65
13 reactions and 17 genes.

1. ATP:Pantothenate 4-Phosphotransferase, EC 2.7.1.33
   ATP + pantetheine <=> ADP + H+ + Pantetheine 4-phosphate  (cytosol)
   Genes: HM65_RS25055

2. Phosphopantetheine Adenylyltransferase (Ec 2.7.7.3)
   ATP + H+ + Pantetheine 4-phosphate => Dephospho-CoA + Diphosphate  (cytosol)
   Genes: HM65_RS10120 or WP_001171873.1

3. Dephospho Coenzyme A Kinase, EC 2.7.1.24
   ATP + Dephospho-CoA => ADP + CoA + H+  (cytosol)
   Genes: HM65_RS11520 or WP_001269520.1

4. 2 dehydropantoate formaldehyde lyase 3 methyl 2 oxobutanoate forming
   2-Dehydropantoate <=> 3-methyl-2-oxobutanoate + formaldehyde  (cytosol)
   Genes: HM65_RS23285

5. 3-methyl-2-oxobutanoate hydroxymethyltransferase, EC 2.1.2.11
   3-methyl-2-oxobutanoate + H2O + 5,10-Methylenetetrahydrofolate => 2-Dehydropantoate + 5,6,7,8-Tetrahydrofolate  (cytosol)
   Genes: (HM65_RS11705 or WP_000805459.1) or HM65_RS23285

6. 2 dehydropantoate 2 reductase, EC 1.1.1.169
   2-Dehydropantoate + H+ + NADPH <=> NADP+ + (R)-Pantoate  (cytosol)
   Genes: (WP_001296589.1 or HM65_RS18720) or (WP_000705834.1 or HM65_RS12750) or (WP_000705834.1 or HM65_RS12750)

7. pantothenate synthase, EC 6.3.2.1
   beta-alanine + ATP + (R)-Pantoate => AMP + H+ + (R)-Pantothenate + Diphosphate  (cytosol)
   Genes: HM65_RS11700 or WP_000905360.1

8. Pantothenate Kinase, EC 2.7.1.33
   ATP + (R)-Pantothenate => D-4-Phosphopantothenate + ADP + H+  (cytosol)
   Genes: HM65_RS25055 or HM65_RS25055

9. Phosphopantothenate-Cysteine Ligase, EC 6.3.2.-, 6.3.2.5
   D-4-Phosphopantothenate + ATP + L-cysteine => N-((R)-4-Phosphopantothenoyl)-L-cysteine + AMP + H+ + Diphosphate  (cytosol)
   Genes: HM65_RS10145

10. Phosphopantothenoylcysteine Decarboxylase, EC 4.1.1.36
   N-((R)-4-Phosphopantothenoyl)-L-cysteine + H+ => CO2 + Pantetheine 4-phosphate  (cytosol)
   Genes: HM65_RS10145 and HM65_RS10145

11. (R)-4-Phosphopantothenate:L-Cysteine Ligase Ec:6.3.2.5
   D-4-Phosphopantothenate + CTP + L-cysteine => N-((R)-4-Phosphopantothenoyl)-L-cysteine + CMP + H+ + Diphosphate  (cytosol)
   Genes: HM65_RS10145

12. acyl-carrier protein synthase, EC 2.7.8.7
   apoprotein + CoA => acyl carrier protein + H+ + adenosine 3,5-bismonophosphate(4-)  (cytosol)
   Genes: HM65_RS05355

13. [acyl-carrier-protein] phosphodiesterase, EC 3.1.4.14
   acyl carrier protein + H2O => apoprotein + H+ + Pantetheine 4-phosphate  (cytosol)
   Genes: HM65_RS12855

Genes: HM65_RS23285, HM65_RS05355, HM65_RS12855, HM65_RS11520, WP_001269520.1, WP_001296589.1, HM65_RS18720, WP_000705834.1, HM65_RS12750, HM65_RS11705, WP_000805459.1, HM65_RS11700, WP_000905360.1, HM65_RS25055, HM65_RS10145, HM65_RS10120, WP_001171873.1